Unassigned in Shigella sonnei 3233 85
Subsystem of AGORA2 Shigella sonnei 3233 85, a genome-scale metabolic model of Shigella sonnei 3233 85, version 2.01. It holds 4 reactions and 2 genes.

1. Propanoate:CoA ligase (AMP-forming) irreversible (r0318i)
   ATP + H+ + Propionate => Propinol adenylate + Diphosphate  (cytosol)
   Genes: BD79_RS01850

2. Propinol Adenylate:Coa Ligase (AMP-Forming) Ec:6.2.1.17 Ec:6.2.1.1 (r0220)
   Propinol adenylate + CoA <=> AMP + H+ + Propanoyl-CoA  (cytosol)
   Genes: BD79_RS01850

3. Isocitrate:NADP+ Oxidoreductase (Decarboxylating) Ec:1.1.1.42 (r0422)
   Isocitrate + NADP+ <=> oxalatosuccinate(3-) + H+ + NADPH  (cytosol)
   Genes: BD79_RS16885

4. Oxalosuccinate:NADP+ Oxidoreductase (Decarboxylating) Ec:1.1.1.42 (r0082)
   oxalatosuccinate(3-) + H+ => 2-Oxoglutarate + CO2  (cytosol)
   Genes: BD79_RS16885

Genes: BD79_RS16885, BD79_RS01850